One subsystem of AGORA2 Escherichia coli KTE75, a genome-scale metabolic model of Escherichia coli KTE75, version 2.01: 185 reactions and 4 genes.

1. 1-hydroxy S-ibuprofen beta-glucuronidase
   1-hydroxy S-ibuprofen-glucuronide + H2O => 1-hydroxy S-ibuprofen + D-glucuronate + H+  (cytosol)
   Genes: 1182682.3.2111_56.peg

2. 1-OH-midazolam-glucuronide beta-glucuronidase
   1-OH-midazolam-glucuronide + H2O => 1-OH-midazolam + D-glucuronate  (cytosol)
   Genes: 1182682.3.2111_56.peg

3. 2-hydroxy-atorvastatin-acyl-glucuronide beta-glucuronidase
   2-hydroxy-atorvastatin-acyl-glucuronide + H2O => 2-hydroxy-atorvastatin-acid / ortho-hydroxy-atorvastatin acid + D-glucuronate + H+  (cytosol)
   Genes: 1182682.3.2111_56.peg

4. 2-hydroxy-atorvastatin-lactone-glucuronide beta-glucuronidase
   2-hydroxy-atorvastatin-lactone-glucuronide + H2O => 2-hydroxy-atorvastatin-lactone / ortho-hydroxy-atorvastatin lactone + D-glucuronate  (cytosol)
   Genes: 1182682.3.2111_56.peg

5. 2-hydroxy-S-ibuprofen beta-glucuronidase
   2-hydroxy S-ibuprofen-glucuronide + H2O => 2-hydroxy-S-ibuprofen + D-glucuronate + H+  (cytosol)
   Genes: 1182682.3.2111_56.peg

6. 2-Hydroxy Carbamazepine Glucuronide beta-glucuronidase
   2-Hydroxy Carbamazepine Glucuronide + H2O => 2-Hydroxycarbamazepine + D-glucuronate  (cytosol)
   Genes: 1182682.3.2111_56.peg

7. 2-Hydroxymetronidazole Glucuronide beta-glucuronidase
   2-Hydroxymetronidazole Glucuronide + H2O => 2-Hydroxymetronidazole + D-glucuronate  (cytosol)
   Genes: 1182682.3.2111_56.peg

8. 3-hydroxy S-ibuprofen beta-glucuronidase
   3-hydroxy S-ibuprofen-glucuronide + H2O => 3-hydroxy S-ibuprofen + D-glucuronate + H+  (cytosol)
   Genes: 1182682.3.2111_56.peg

9. 3-Hydroxy Carbamazepine Glucuronide beta-glucuronidase
   3-Hydroxy Carbamazepine Glucuronide + H2O => 3-Hydroxycarbamazepine + D-glucuronate  (cytosol)
   Genes: 1182682.3.2111_56.peg

10. 3-Hydroxydesloratadine Glucuronide beta-glucuronidase
   3-Hydroxydesloratadine Glucuronide + H2O => 3-Hydroxydesloratadine + D-glucuronate  (cytosol)
   Genes: 1182682.3.2111_56.peg

11. 3-Hydroxy N-Desethylamiodarone Glucuronide (3-Hydroxy_MDEA_Glc) (M15) beta-glucuronidase
   3-Hydroxy N-Desethylamiodarone Glucuronide (3-Hydroxy_MDEA_Glc) (M15) + H2O => 3-Hydroxy N-Desethylamiodarone (3-Hydroxy_MDEA) (M8) + D-glucuronate  (cytosol)
   Genes: 1182682.3.2111_56.peg

12. 3-Hydroxymorphinan O-Glucuronide beta-glucuronidase
   3-Hydroxymorphinan O-Glucuronide + H2O => 3-Hydroxymorphinan + D-glucuronate  (cytosol)
   Genes: 1182682.3.2111_56.peg

13. 4-Dehydroxytempol 1-O-Glucuronide beta-glucuronidase
   4-Dehydroxytempol 1-O-Glucuronide + H2O => 4-Dehydroxytempol + D-glucuronate + H+  (cytosol)
   Genes: 1182682.3.2111_56.peg

14. 4-OH-midazolam-glucuronide beta-glucuronidase
   4-OH-midazolam-glucuronide + H2O => 4-OH-midazolam + D-glucuronate  (cytosol)
   Genes: 1182682.3.2111_56.peg

15. 4-Hydroxydiclofenac Glucuronide beta-glucuronidase
   4-Hydroxydiclofenac Glucuronide + H2O => 4-Hydroxydiclofenac + D-glucuronate + H+  (cytosol)
   Genes: 1182682.3.2111_56.peg

16. 4-Hydroxybenzyl Ketoprofen Glucuronide beta-glucuronidase
   4-Hydroxybenzyl Ketoprofen Glucuronide + H2O => 4-Hydroxybenzyl Ketoprofen + D-glucuronate + H+  (cytosol)
   Genes: 1182682.3.2111_56.peg

17. 4-Hydroxy Levamisole Glucuronide beta-glucuronidase
   4-Hydroxy Levamisole Glucuronide + H2O => 4-Hydroxy Levamisole (M1) + D-glucuronate  (cytosol)
   Genes: 1182682.3.2111_56.peg

18. 4-Hydroxymethamphetamine Glucuronide beta-glucuronidase
   4-Hydroxymethamphetamine Glucuronide + H2O => 4-Hydroxymethamphetamine + D-glucuronate + H+  (cytosol)
   Genes: 1182682.3.2111_56.peg

19. 4-Hydroxypropranolol Glucuronide beta-glucuronidase
   4-Hydroxypropranolol Glucuronide + H2O => 4-Hydroxypropanolol + D-glucuronate  (cytosol)
   Genes: 1182682.3.2111_56.peg

20. 4-Hydroxy Triazolam Glucuronide beta-glucuronidase
   4-Hydroxy Triazolam Glucuronide + H2O => 4-Hydroxytriazolam + D-glucuronate  (cytosol)
   Genes: 1182682.3.2111_56.peg

21. 4-Hydroxyvoriconazole Glucuronide beta-glucuronidase
   4-Hydroxyvoriconazole Glucuronide + H2O => 4-Hydroxyvoriconazole + D-glucuronate + H+  (cytosol)
   Genes: 1182682.3.2111_56.peg

22. Dihydrouracil Dehydrogenase (NADP) (5,6-dihydro-fluorouracil)
   5,6-Dihydro-5-fluorouracil + NADP+ <=> 5-Fluorouracil + H+ + NADPH  (cytosol)
   Genes: 1182682.3.2757_36.peg

23. 5-hydroxy-fluvastatin-glucuronide beta-glucuronidase
   5-hydroxy-fluvastatin-glucuronide + H2O => 5-hydroxy-fluvastatin + D-glucuronate  (cytosol)
   Genes: 1182682.3.2111_56.peg

24. 5-Hydroxy-Sulfapyridine-O-Glucuronide beta-glucuronidase
   5-Hydroxy-Sulfapyridine-O-Glucuronide + H2O => 5-Hydroxy-Sulfapyridine + D-glucuronate + H+  (cytosol)
   Genes: 1182682.3.2111_56.peg

25. 6-beta-OH-gliclazide-glucuronide beta-glucuronidase
   6-beta-OH-gliclazide-glucuronide + H2O => 6-beta-OH-gliclazide + D-glucuronate  (cytosol)
   Genes: 1182682.3.2111_56.peg

26. 6-hydroxy-fluvastatin-glucuronide beta-glucuronidase
   6-hydroxy-fluvastatin-glucuronide + H2O => 6-hydroxy-fluvastatin + D-glucuronate  (cytosol)
   Genes: 1182682.3.2111_56.peg

27. 7-beta-OH-gliclazide beta-glucuronidase
   7-beta-OH-gliclazide-glucuronide + H2O => 7-beta-OH-gliclazide + D-glucuronate  (cytosol)
   Genes: 1182682.3.2111_56.peg

28. 7-hydroxy-Efavirenz Glucuronide beta-glucuronidase
   7-hydroxy-Efavirenz Glucuronide + H2O => 7-hydroxy-Efavirenz + D-glucuronate + H+  (cytosol)
   Genes: 1182682.3.2111_56.peg

29. 8 14-Dihydroxyefavirenz Glucuronide beta-glucuronidase
   8,14-Dihydroxyefavirenz Glucuronide + H2O => 8,14-Dihydroxyefavirenz + D-glucuronate + H+  (cytosol)
   Genes: 1182682.3.2111_56.peg

30. 8-hydroxy-Efavirenz Glucuronide beta-glucuronidase
   8-hydroxy-Efavirenz Glucuronide + H2O => 8-hydroxy-Efavirenz + D-glucuronate + H+  (cytosol)
   Genes: 1182682.3.2111_56.peg

31. 5-aminosalicylic acid acetylation
   5-Aminosalicylic Acid (Mesalamine) + Acetyl-CoA => N-Acetyl-5-Aminosalicylic Acid + CoA  (cytosol)
   Genes: 1182682.3.1988_48.peg

32. Acetaminophen glucuronide beta-glucuronidase
   Acetaminophen glucuronide + H2O => acetaminophen/ paracetamol + D-glucuronate  (cytosol)
   Genes: 1182682.3.2111_56.peg

33. Acetaminophen Glucuronide beta-glucuronidase
   Acetaminophen Glucuronide + H2O => acetaminophen/ paracetamol + D-glucuronate  (cytosol)
   Genes: 1182682.3.2111_56.peg

34. Acetyl 4-Aminobenzoylglycine Glucuronide beta-glucuronidase
   Acetyl 4-Aminobenzoylglycine Glucuronide + H2O => Acetyl 4-Aminobenzoylglycine + D-glucuronate  (cytosol)
   Genes: 1182682.3.2111_56.peg

35. Glycerone Phosphate Phosphohydrolase (Fostamatinib), periplasmatic
   O2 [periplasm] + R788 (Fostamatinib) [periplasm] => CO2 [periplasm] + H+ [cytosol] + phosphate [cytosol] + R406 [periplasm]

36. 4-Hydroxyalprazolam Glucuronide beta-glucuronidase
   4-Hydroxyalprazolam Glucuronide + H2O => 4-Hydroxyalprazolam + D-glucuronate  (cytosol)
   Genes: 1182682.3.2111_56.peg

37. Alpha-Hydroxyalprazolam Glucuronide beta-glucuronidase
   Alpha-Hydroxyalprazolam Glucuronide + H2O => Alpha-Hydroxyalprazolam + D-glucuronate  (cytosol)
   Genes: 1182682.3.2111_56.peg

38. Desmethylalfentanil Glucuronide (AM14 Glucuronide) beta-glucuronidase
   Desmethylalfentanil Glucuronide (AM14 Glucuronide) + H2O => Desmethylalfentanil (AM14) + D-glucuronate + H+  (cytosol)
   Genes: 1182682.3.2111_56.peg

39. AM1c-glucuronide (cyclosporine) beta-glucuronidase
   AM1c-glucuronide (cyclosporine) + H2O => AM1c (cyclosporine) + D-glucuronate  (cytosol)
   Genes: 1182682.3.2111_56.peg

40. N-(4-Hydroxyphenyl)Propanamide Glucuronide (AM5 Glucuronide) beta-glucuronidase
   N-(4-Hydroxyphenyl)Propanamide Glucuronide (AM5 Glucuronide) + H2O => N-(4-Hydroxyphenyl)Propanamide (AM5) + D-glucuronate + H+  (cytosol)
   Genes: 1182682.3.2111_56.peg

41. Desmethylnoralfentanil Glucuronide (AM6 Glucuronide) beta-glucuronidase
   Desmethylnoralfentanil Glucuronide (AM6 Glucuronide) + H2O => Desmethylnoralfentanil (AM6) + D-glucuronate + H+  (cytosol)
   Genes: 1182682.3.2111_56.peg

42. Carboxylamiodarone Glucuronide (M19) beta-glucuronidase
   Carboxylamiodarone Glucuronide (M19) + H2O => Carboxylamiodarone (M12) + D-glucuronate + H+  (cytosol)
   Genes: 1182682.3.2111_56.peg

43. Amiodarone Glucuronide (M16) beta-glucuronidase
   Amiodarone Glucuronide (M16) + H2O => Amiodarone + D-glucuronate + H+  (cytosol)
   Genes: 1182682.3.2111_56.peg

44. Amantadine M6 Glucuronide beta-glucuronidase
   Amantadine M6 Glucuronide + H2O => Oxidation Product Of M3 M6 + D-glucuronate  (cytosol)
   Genes: 1182682.3.2111_56.peg

45. 4-Aminobenzoylglycine Glucuronide beta-glucuronidase
   4-Aminobenzoylglycine Glucuronide + H2O => 4-Aminobenzoylglycine + D-glucuronate  (cytosol)
   Genes: 1182682.3.2111_56.peg

46. atorvastatin-acyl-glucuronide / G2 beta-glucuronidase
   atorvastatin-acyl-glucuronide / G2 => atorvastatin-lactone + D-glucuronate  (cytosol)
   Genes: 1182682.3.2111_56.peg

47. atorvastatin-ether-glucuronide -G1 beta-glucuronidase
   atorvastatin-ether-glucuronide -G1 + 2 H2O => atorvastatin-acid + 2 D-glucuronate  (cytosol)
   Genes: 1182682.3.2111_56.peg

48. atorvastatin-lactone-ether-glucuronide / G3 beta-glucuronidase
   atorvastatin-lactone-ether-glucuronide / G3 + H2O => atorvastatin-lactone + D-glucuronate  (cytosol)
   Genes: 1182682.3.2111_56.peg

49. Bis-(P-Hydroxy-Phenyl)-Pyridyl-2-Methane Glucuronide beta-glucuronidase
   Bis-(P-Hydroxy-Phenyl)-Pyridyl-2-Methane Glucuronide + H2O => (Bis-(P-Hydroxyphenyl)-Pyridyl-2-Methane + D-glucuronate + H+  (cytosol)
   Genes: 1182682.3.2111_56.peg

50. BILR M10 beta-glucuronidase
   BILR M10 + H2O => BILR 355 + D-glucuronate + H+  (cytosol)
   Genes: 1182682.3.2111_56.peg

51. BILR M12 beta-glucuronidase
   BILR M12 + H2O => BILR M7 + D-glucuronate + H+  (cytosol)
   Genes: 1182682.3.2111_56.peg

52. BILR M15 beta-glucuronidase
   BILR M15 + H2O => BILR M14 + D-glucuronate + H+  (cytosol)
   Genes: 1182682.3.2111_56.peg

53. BILR M16 beta-glucuronidase
   BILR M16 + H2O => BILR 355 + D-glucuronate + H+  (cytosol)
   Genes: 1182682.3.2111_56.peg

54. Bosentan Glucuronide beta-glucuronidase
   Bosentan Glucuronide + H2O => Bosentan + D-glucuronate + H+  (cytosol)
   Genes: 1182682.3.2111_56.peg

55. Benzoic Acid Glucuronide beta-glucuronidase
   Benzoic Acid Glucuronide + H2O => benzoate + D-glucuronate + H+  (cytosol)
   Genes: 1182682.3.2111_56.peg

56. Chloramphenicol Microbiota nitroreduction, periplasmatic
   Chloramphenicol [periplasm] + H+ [cytosol] + NADPH [cytosol] <=> H2O [cytosol] + NADP+ [cytosol] + Nitrosochloramphenicol [periplasm]

57. S-carboxy ibuprofen beta-glucuronidase
   S-carboxy ibuprofen glucuronide + H2O => S-carboxy ibuprofen + D-glucuronate + H+  (cytosol)
   Genes: 1182682.3.2111_56.peg

58. Carbamazepine Glucuronide beta-glucuronidase
   Carbamazepine Glucuronide + H2O => Carbamazepine + D-glucuronate  (cytosol)
   Genes: 1182682.3.2111_56.peg

59. Cytochrome Cbb3 oxidase (Ubiquinol), periplasmatic
   4 H+ [cytosol] + 0.5 O2 [cytosol] + Ubiquinol-8 [cytosol] => H2O [cytosol] + 4 H+ [periplasm] + Ubiquinone-8 [cytosol]

60. CD6168 Glucuronide beta-glucuronidase
   CD6168 Glucuronide + H2O => CD6168 + D-glucuronate + 2 H+  (cytosol)
   Genes: 1182682.3.2111_56.peg

61. Chloramphenicol 3-Glucuronide beta-glucuronidase
   Chloramphenicol 3-Glucuronide + H2O => Chloramphenicol + D-glucuronate  (cytosol)
   Genes: 1182682.3.2111_56.peg

62. Carboxycelecoxib Glucuronide beta-glucuronidase
   Carboxycelecoxib Glucuronide + H2O => Carboxycelecoxib + D-glucuronate + H+  (cytosol)
   Genes: 1182682.3.2111_56.peg

63. Celecoxib Glucuronide beta-glucuronidase
   Celecoxib Glucuronide + H2O => Celecoxib + D-glucuronate  (cytosol)
   Genes: 1182682.3.2111_56.peg

64. Clopidogrel Acyl-Beta-D-Glucuronide beta-glucuronidase
   Clopidogrel Acyl-Beta-D-Glucuronide + H2O => Clopidogrel Carboxylic Acid + D-glucuronate  (cytosol)
   Genes: 1182682.3.2111_56.peg

65. cerivastatin-M1-glucuronide beta-glucuronidase
   cerivastatin-M1-glucuronide + H2O => cerivastatin-M1 + D-glucuronate  (cytosol)
   Genes: 1182682.3.2111_56.peg

66. cerivastatin-M23-glucuronide beta-glucuronidase
   cerivastatin-M23-glucuronide + H2O => cerivastatin-M23 + D-glucuronate  (cytosol)
   Genes: 1182682.3.2111_56.peg

67. Clonazepam Microbiota nitroreduction, periplasmatic
   Clonazepam [periplasm] + 3 H+ [cytosol] + 3 NADPH [cytosol] <=> 7-Aminoclonazepam [periplasm] + 2 H2O [cytosol] + 3 NADP+ [cytosol]

68. Deaminated Amiodarone Glucuronide (M14) beta-glucuronidase
   Deaminated Amiodarone Glucuronide (M14) + H2O => Deaminated Amiodarone (M5) + D-glucuronate  (cytosol)
   Genes: 1182682.3.2111_56.peg

69. Diclofenac Acyl Glucuronide beta-glucuronidase
   Diclofenac Acyl Glucuronide + H2O => Diclofenac + D-glucuronate + H+  (cytosol)
   Genes: 1182682.3.2111_56.peg

70. Di-N-Desethylamiodarone Glucuronide Conjugate (DDEA_Glc) beta-glucuronidase
   Di-N-Desethylamiodarone Glucuronide Conjugate (DDEA_Glc) + H2O => Di-N-Desethylamiodarone (DDEA) + D-glucuronate  (cytosol)
   Genes: 1182682.3.2111_56.peg

71. Desmethylastemozole Glucuronide beta-glucuronidase
   Desmethylastemozole Glucuronide + H2O => Desmethylastemizole + D-glucuronate  (cytosol)
   Genes: 1182682.3.2111_56.peg

72. Digoxin 16-Glucuronide beta-glucuronidase
   Digoxin 16-Glucuronide + H2O => Digoxin + D-glucuronate + H+  (cytosol)
   Genes: 1182682.3.2111_56.peg

73. Deleobuvir Glucuronide beta-glucuronidase
   Deleobuvir Glucuronide + H2O => Deleobuvir + D-glucuronate + 2 H+  (cytosol)
   Genes: 1182682.3.2111_56.peg

74. Donepezil Metabolite M11 beta-glucuronidase
   Donepezil Metabolite M11 + H2O => 6-O-Desmethyldonepezil + D-glucuronate  (cytosol)
   Genes: 1182682.3.2111_56.peg

75. Donepezil Metabolite M12 beta-glucuronidase
   Donepezil Metabolite M12 + H2O => 5-O-Desmethyl Donepezil + D-glucuronate  (cytosol)
   Genes: 1182682.3.2111_56.peg

76. Donepezil Metabolite M13 beta-glucuronidase
   Donepezil Metabolite M13 + H2O => Donepezil Metabolite M9 + D-glucuronate  (cytosol)
   Genes: 1182682.3.2111_56.peg

77. Donepezil Metabolite M14 beta-glucuronidase
   Donepezil Metabolite M14 + H2O => Donepezil Metabolite M9 + D-glucuronate  (cytosol)
   Genes: 1182682.3.2111_56.peg

78. Etravarine Dihydroxylated Glucuronide beta-glucuronidase
   Etravarine Dihydroxylated Glucuronide + H2O => Etravarine Dihydroxylated (M4, M5, M6) + D-glucuronate + H+  (cytosol)
   Genes: 1182682.3.2111_56.peg

79. Dihydroxyvoriconazole Glucuronide beta-glucuronidase
   Dihydroxyvoriconazole Glucuronide + H2O => Dihydroxyvoriconazole + D-glucuronate + H+  (cytosol)
   Genes: 1182682.3.2111_56.peg

80. Dextrorphan O-Glucuronide beta-glucuronidase
   Dextrorphan O-Glucuronide + H2O => Dextrorphan + D-glucuronate + H+  (cytosol)
   Genes: 1182682.3.2111_56.peg

81. Efavirenz Glucuronide beta-glucuronidase
   Efavirenz Glucuronide + H2O => Efavirenz + D-glucuronate + H+  (cytosol)
   Genes: 1182682.3.2111_56.peg

82. Eltrombopag Glucuronide (M2) beta-glucuronidase
   Eltrombopag Glucuronide (M2) + H2O => Eltrombopag + D-glucuronate + H+  (cytosol)
   Genes: 1182682.3.2111_56.peg

83. Eltrombopag M4 (Glucuronide Conjugate) beta-glucuronidase
   Eltrombopag M4 (Glucuronide Conjugate) + H2O => D-glucuronate + H+ + Sb_Y (Intermediate Of M4)  (cytosol)
   Genes: 1182682.3.2111_56.peg

84. Estradiol-17-glucuronide beta-glucuronidase
   17beta-estradiol 3-glucosiduronic acid + H2O => Estradiol c + D-glucuronate + H+  (cytosol)
   Genes: 1182682.3.2111_56.peg

85. Estriol-16-glucuronide beta-glucuronidase
   16-Glucuronide-estriol + H2O => Estriol c + D-glucuronate + H+  (cytosol)
   Genes: 1182682.3.2111_56.peg

86. Estrone-3-glucuronide beta-glucuronidase
   estrone 3-glucosiduronic acid + H2O => Estrone cytosol + D-glucuronate + H+  (cytosol)
   Genes: 1182682.3.2111_56.peg

87. Ezetimibe Glucuronide beta-glucuronidase
   Ezetimibe Glucuronide + H2O => Ezetimibe + D-glucuronate  (cytosol)
   Genes: 1182682.3.2111_56.peg

88. Cytosine Deaminase (5-Fluorocytosine)
   5-Fluorocytosine + H2O + H+ => 5-Fluorouracil + Ammonium  (cytosol)
   Genes: 1182682.3.575.peg

89. Cytosine Deaminase (5-Fluorocytosine), periplasmatic
   5-Fluorocytosine + H2O + H+ => 5-Fluorouracil + Ammonium  (periplasm)

90. fluvstatin-glucuronide beta-glucuronidase
   fluvstatin-glucuronide + H2O => fluvastatin + D-glucuronate  (cytosol)
   Genes: 1182682.3.2111_56.peg

91. des-isopropyl-dihydro-fluvastatin-tetranor-glucuronide beta-glucuronidase
   des-isopropyl-dihydro-fluvastatin-tetranor-glucuronide + H2O => des-isopropyl-dihydro-fluvastatin-tetranor + D-glucuronate  (cytosol)
   Genes: 1182682.3.2111_56.peg

92. Galantamine Glucuronide beta-glucuronidase
   Galantamine Glucuronide + H2O => D-glucuronate + Galantamine  (cytosol)
   Genes: 1182682.3.2111_56.peg

93. Gemfibrozil 1-O-Beta-Glucuronide beta-glucuronidase
   Gemfibrozil 1-O-Beta-Glucuronide + H2O => D-glucuronate + Gemfibrozil + H+  (cytosol)
   Genes: 1182682.3.2111_56.peg

94. M3 Glucuronide beta-glucuronidase
   M3 Glucuronide + H2O => D-glucuronate + Gemfibrozil M3 (Benzoic Acid Metabolite) + H+  (cytosol)
   Genes: 1182682.3.2111_56.peg

95. M2 Glucuronide beta-glucuronidase
   M2 Glucuronide + H2O => D-glucuronate + Gemfibrozil M2 (Benzyl Alcohol Metabolite) + H+  (cytosol)
   Genes: 1182682.3.2111_56.peg

96. M1 Glucuronide beta-glucuronidase
   M1 Glucuronide + H2O => D-glucuronate + Gemfibrozil M1 (4-Ring Hydroxylated Metabolite) + H+  (cytosol)
   Genes: 1182682.3.2111_56.peg

97. glucuronide-thiomethyl-acetaminophen conjugate beta-glucuronidase
   glucuronide-thiomethyl-acetaminophen conjugate + H2O => D-glucuronate + thiomethyl-conjugate-acetaminophen  (cytosol)
   Genes: 1182682.3.2111_56.peg

98. H+/K+ Gastric/Non-Gastric P-ATPase And ABC ATPase, periplasmatic, EC 3.6.3.10, 3.6.3.12
   ATP [cytosol] + H2O [cytosol] + potassium [periplasm] => ADP [cytosol] + H+ [periplasm] + potassium [cytosol] + phosphate [cytosol]

99. Hesperetin 3 7-Diglucuronide beta-glucuronidase
   H2O + Hesperetin 3,7-Diglucuronide => D-glucuronate + Hesperetin 7-O-Glucuronide (Aglycone Of Hesperidin)  (cytosol)
   Genes: 1182682.3.2111_56.peg

100. Hesperetin 7-O-Glucuronide (Aglycone Of Hesperidin) beta-glucuronidase
   H2O + Hesperetin 7-O-Glucuronide (Aglycone Of Hesperidin) => D-glucuronate + Hesperetin  (cytosol)
   Genes: 1182682.3.2111_56.peg

101. Hesperetin 3 7-Diglucuronide beta-glucuronidase
   H2O + Hesperetin 3,7-Diglucuronide => D-glucuronate + Hesperetin 3-O-Glucuronide (Aglycone Of Hesperidin)  (cytosol)
   Genes: 1182682.3.2111_56.peg

102. Hesperetin 3-O-Glucuronide (Aglycone Of Hesperidin) beta-glucuronidase
   H2O + Hesperetin 3-O-Glucuronide (Aglycone Of Hesperidin) => D-glucuronate + Hesperetin  (cytosol)
   Genes: 1182682.3.2111_56.peg

103. Hesperetin 3-O-Glucuronide 7-Sulfate beta-glucuronidase
   H2O + Hesperetin 3-O-Glucuronide 7-Sulfate => D-glucuronate + H+ + Hesperetin 7-O-Sulfate  (cytosol)
   Genes: 1182682.3.2111_56.peg

104. Hesperetin 7-O-Glucuronide 3-Sulfate beta-glucuronidase
   H2O + Hesperetin 7-O-Glucuronide 3-Sulfate => D-glucuronate + H+ + Hesperetin 3-O-Sulfate  (cytosol)
   Genes: 1182682.3.2111_56.peg

105. ibuprofen acyl glucuronide beta-glucuronidase
   H2O + ibuprofen acyl glucuronide => D-glucuronate + H+ + ibuprofen-S  (cytosol)
   Genes: 1182682.3.2111_56.peg

106. Indomethacin Glucuronide beta-glucuronidase
   H2O + Indomethacin Glucuronide => D-glucuronate + H+ + Indomethacin  (cytosol)
   Genes: 1182682.3.2111_56.peg

107. Indanyl Glucuronide M1 beta-glucuronidase
   H2O + Indanyl Glucuronide M1 => D-glucuronate + H+ + Indinavir  (cytosol)
   Genes: 1182682.3.2111_56.peg

108. 5-aminosalicylic acid acetylation
   Acetyl-CoA + Isoniazid <=> N-Acetylisoniazid + CoA  (cytosol)
   Genes: 1182682.3.1988_48.peg

109. Isosorbide 5-Mononitrate 2-Beta-D-Glucuronide beta-glucuronidase
   H2O + Isosorbide 5-Mononitrate 2-Beta-D-Glucuronide => D-glucuronate + Isosorbide 5-Mononitrate  (cytosol)
   Genes: 1182682.3.2111_56.peg

110. Ketoprofen Glucuronide beta-glucuronidase
   H2O + Ketoprofen Glucuronide => D-glucuronate + H+ + Ketoprofen (2-(3-Benzoylphenyl)Propionic Acid)  (cytosol)
   Genes: 1182682.3.2111_56.peg

111. Losartan-N1-glucuronide beta-glucuronidase
   H2O + Losartan-N1-glucuronide => D-glucuronate + H+ + Losartan  (cytosol)
   Genes: 1182682.3.2111_56.peg

112. Losartan-M4 (glucuronide derivative) beta-glucuronidase
   H2O + Losartan-M4 (glucuronide derivative) => D-glucuronate + H+ + Losartan-E3174/ losartan-M6  (cytosol)
   Genes: 1182682.3.2111_56.peg

113. Losartan-N2-glucuronide / Losartan-M7 beta-glucuronidase
   H2O + Losartan-N2-glucuronide / Losartan-M7 => D-glucuronate + H+ + Losartan  (cytosol)
   Genes: 1182682.3.2111_56.peg

114. Midazolam-glucuronide beta-glucuronidase
   H2O + Midazolam-Glucuronide => D-glucuronate + H+ + Midazolam  (cytosol)
   Genes: 1182682.3.2111_56.peg

115. Midazolam Glucuronide beta-glucuronidase
   H2O + Midazolam Glucuronide => D-glucuronate + Midazolam  (cytosol)
   Genes: 1182682.3.2111_56.peg

116. Misonidazole Glucuronide beta-glucuronidase
   H2O + Misonidazole Glucuronide => D-glucuronate + Misonidazole  (cytosol)
   Genes: 1182682.3.2111_56.peg

117. Morphine 3-Glucuronide beta-glucuronidase
   H2O + Morphine 3-Glucuronide => D-glucuronate + H+ + Morphine  (cytosol)
   Genes: 1182682.3.2111_56.peg

118. Morphine 6-Glucuronide beta-glucuronidase
   H2O + Morphine 6-Glucuronide => D-glucuronate + H+ + Morphine  (cytosol)
   Genes: 1182682.3.2111_56.peg

119. Metronidazole Beta-D-Glucuronide beta-glucuronidase
   H2O + Metronidazole Beta-D-Glucuronide => D-glucuronate + Metronidazole  (cytosol)
   Genes: 1182682.3.2111_56.peg

120. Nisoldipine (M5) Glucuronide beta-glucuronidase
   H2O + Nisoldipine (M5) Glucuronide => D-glucuronate + H+ + Nisoldipine (M5)  (cytosol)
   Genes: 1182682.3.2111_56.peg

121. Norverapamil Glucuronide beta-glucuronidase
   H2O + H+ + Norverapamil Glucuronide => D-glucuronate + Norverapamil  (cytosol)
   Genes: 1182682.3.2111_56.peg

122. beta-glucuronidase reaction product export Norverapamil, periplasmatic
   Norverapamil [cytosol] => Norverapamil [periplasm]

123. Nitrazepam Microbiota nitroreduction, periplasmatic
   3 H+ [periplasm] + 3 NADPH [cytosol] + Nitrazepam, Benzalin, Neozepam [periplasm] <=> 7-Amino Nitrozepam [periplasm] + 2 H2O [periplasm] + 3 NADP+ [cytosol]

124. N-Hydroxylated Phenacetin Glucuronide beta-glucuronidase
   N-Hydroxylated Phenacetin Glucuronide + H2O => N-Hydroxylated Phenacetin + D-glucuronate  (cytosol)
   Genes: 1182682.3.2111_56.peg

125. O-Desmethylepigalantamine Glucuronide beta-glucuronidase
   H2O + O-Desmethylepigalantamine Glucuronide => D-glucuronate + O-Desmethylepigalantamine  (cytosol)
   Genes: 1182682.3.2111_56.peg

126. O-Desmethylgalantamine Glucuronide beta-glucuronidase
   H2O + O-Desmethylgalantamine Glucuronide => D-glucuronate + O-Desmethylgalantamine  (cytosol)
   Genes: 1182682.3.2111_56.peg

127. Etravarine Monohydroxylated Glucuronide (M7) beta-glucuronidase
   H2O + Etravarine Monohydroxylated Glucuronide (M7) => D-glucuronate + H+ + Etravarine Monohydroxylated (M1, M2, M3)  (cytosol)
   Genes: 1182682.3.2111_56.peg

128. Phenobarbital O-Glucuronide beta-glucuronidase
   H2O + Phenobarbital O-Glucuronide => D-glucuronate + P-Hydroxyphenobarbital  (cytosol)
   Genes: 1182682.3.2111_56.peg

129. 3-(3-Hydroxyphenyl)Propionate Glucuronide beta-glucuronidase
   H2O + 3-(3-Hydroxyphenyl)Propionate Glucuronide => D-glucuronate + p-hydroxyphenylpropionic acid  (cytosol)
   Genes: 1182682.3.2111_56.peg

130. Phenacetin Glucuronide beta-glucuronidase
   H2O + Phenacetin Glucuronide => N-Hydroxylated Phenacetin + D-glucuronate  (cytosol)
   Genes: 1182682.3.2111_56.peg

131. Probenecid Acyl Beta-D-Glucuronide beta-glucuronidase
   H2O + Probenecid Acyl Beta-D-Glucuronide => D-glucuronate + H+ + Probenecid  (cytosol)
   Genes: 1182682.3.2111_56.peg

132. Prontosil Glucuronide beta-glucuronidase
   H2O + Prontosil Glucuronide => D-glucuronate + Prontosil  (cytosol)
   Genes: 1182682.3.2111_56.peg

133. Propranolol Glucuronide beta-glucuronidase
   H2O + Propranolol Glucuronide => D-glucuronate + Propranolol  (cytosol)
   Genes: 1182682.3.2111_56.peg

134. Paroxetine Mii Glucuronide beta-glucuronidase
   H2O + Paroxetine Mii Glucuronide => D-glucuronate + H+ + Paroxetine Mii  (cytosol)
   Genes: 1182682.3.2111_56.peg

135. Paroxetine Mi Glucuronide beta-glucuronidase
   H2O + Paroxetine Mi Glucuronide => D-glucuronate + H+ + Paroxetine Mi  (cytosol)
   Genes: 1182682.3.2111_56.peg

136. pitavastatin-glucuronide beta-glucuronidase
   2 H2O + pitavastatin-glucuronide => 2 D-glucuronate + 2 H+ + pitavastatin  (cytosol)
   Genes: 1182682.3.2111_56.peg

137. pravastatin glucuronide beta-glucuronidase
   H2O + pravastatin glucuronide => D-glucuronate + pravastatin  (cytosol)
   Genes: 1182682.3.2111_56.peg

138. Lactam N-Glucuronide Of R406 beta-glucuronidase
   H2O + Lactam N-Glucuronide Of R406 => D-glucuronate + H+ + R406  (cytosol)
   Genes: 1182682.3.2111_56.peg

139. Glucuronide R529 beta-glucuronidase
   H2O + Glucuronide R529 => D-glucuronate + H+ + R529  (cytosol)
   Genes: 1182682.3.2111_56.peg

140. Regorafenib-glucuronide beta-glucuronidase
   H2O + regorafenib-N-ß-glucuronide => D-glucuronate + H+ + Regorafenib  (cytosol)
   Genes: 1182682.3.2111_56.peg

141. Repaglinide Acyl-Beta-D-Glucuronide beta-glucuronidase
   H2O + Repaglinide Acyl-Beta-D-Glucuronide => D-glucuronate + H+ + Repaglinide  (cytosol)
   Genes: 1182682.3.2111_56.peg

142. SKF 104557 Carbamyl Glucuronide beta-glucuronidase
   H2O + SKF 104557 Carbamyl Glucuronide => CO2 + D-glucuronate + H+ + SKF 104557 (N-Despropyl Ropinirole)  (cytosol)
   Genes: 1182682.3.2111_56.peg

143. SKF 96990 Glucuronide beta-glucuronidase
   H2O + SKF 96990 Glucuronide => D-glucuronate + SKF 96990  (cytosol)
   Genes: 1182682.3.2111_56.peg

144. SKF 89124 Glucuronide beta-glucuronidase
   H2O + SKF 89124 Glucuronide => D-glucuronate + Hydroxy Ropinirole  (cytosol)
   Genes: 1182682.3.2111_56.peg

145. rosuvastatin-glucuronide beta-glucuronidase
   2 H2O + rosuvastatin-glucuronide => 2 D-glucuronate + 2 H+ + rosuvastatin  (cytosol)
   Genes: 1182682.3.2111_56.peg

146. R-6-Hydroxywarfarin Glucuronate beta-glucuronidase
   R-6-Hydroxywarfarin Glucuronate + H2O => R-6-Hydroxywarfarin + D-glucuronate + 2 H+  (cytosol)
   Genes: 1182682.3.2111_56.peg

147. R-7-Hydroxy Warfarin Glucuronate beta-glucuronidase
   R-7-Hydroxy Warfarin Glucuronate + H2O => R-7-Hydroxywarfarin + D-glucuronate + 2 H+  (cytosol)
   Genes: 1182682.3.2111_56.peg

148. R-8-Hydroxywarfarin Glucuronate beta-glucuronidase
   R-8-Hydroxywarfarin Glucuronate + H2O => R-8-Hydroxywarfarin + D-glucuronate + 2 H+  (cytosol)
   Genes: 1182682.3.2111_56.peg

149. SCH 488128 beta-glucuronidase
   H2O + SCH 488128 => Ezetimibe + D-glucuronate  (cytosol)
   Genes: 1182682.3.2111_56.peg

150. SCH 57871 Glucuronide beta-glucuronidase
   H2O + SCH 57871 Glucuronide => D-glucuronate + SCH 57871  (cytosol)
   Genes: 1182682.3.2111_56.peg

151. Selenate reductase (2-demethylmenaquinone), periplasmatic
   2-Demethylmenaquinol 8 [cytosol] + selenate [periplasm] => 2-Demethylmenaquinone 8 [cytosol] + H2O [periplasm] + selenite [periplasm]

152. Selenate reductase (Menaquinol), periplasmatic
   Menaquinol 8 [cytosol] + selenate [periplasm] => H2O [periplasm] + Menaquinone 8 [cytosol] + selenite [periplasm]

153. Nw 1689 Acyl Glucuronide beta-glucuronidase
   H2O + Nw 1689 Acyl Glucuronide => D-glucuronate + H+ + Nw 1689 (N-Dealkylated Safinamide)  (cytosol)
   Genes: 1182682.3.2111_56.peg

154. Sulfathiazole Glucuronide beta-glucuronidase
   H2O + Sulfathiazole Glucuronide => D-glucuronate + Sulfathiazole  (cytosol)
   Genes: 1182682.3.2111_56.peg

155. simvastatin-acyl-glucuronide beta-glucuronidase
   H2O + simvastatin-acyl-glucuronide => D-glucuronate + H+ + simvastatin dihydroxy acid form  (cytosol)
   Genes: 1182682.3.2111_56.peg

156. 2-Sulfamoylacetylphenol Glucuronide beta-glucuronidase
   H2O + 2-Sulfamoylacetylphenol Glucuronide => D-glucuronate + H+ + 2-Sulfamoylacetylphenol  (cytosol)
   Genes: 1182682.3.2111_56.peg

157. SN38 glucuronide beta-glucuronidase
   H2O + SN38 glucuronide => D-glucuronate + H+ + SN-38  (cytosol)
   Genes: 1182682.3.2111_56.peg

158. Sulfinpyrazone Glucuronide beta-glucuronidase
   H2O + Sulfinpyrazone Glucuronide => D-glucuronate + Sulfinpyrazone  (cytosol)
   Genes: 1182682.3.2111_56.peg

159. Sulfinpyrazone Sulfone Glucuronide beta-glucuronidase
   H2O + Sulfinpyrazone Sulfone Glucuronide => D-glucuronate + Sulfinpyrazone Sulfone  (cytosol)
   Genes: 1182682.3.2111_56.peg

160. Sitagliptin M3 (Ether Glucuronide Conjugate Of A Hydroxylated Derivative) beta-glucuronidase
   H2O + Sitagliptin M3 (Ether Glucuronide Conjugate Of A Hydroxylated Derivative) => D-glucuronate + Sitagliptin  (cytosol)
   Genes: 1182682.3.2111_56.peg

161. Sitagliptin M4 (N-Carbomyl Glucuronide Conjugate) beta-glucuronidase
   H2O + H+ + Sitagliptin M4 (N-Carbomyl Glucuronide Conjugate) => CO2 + D-glucuronate + Sitagliptin  (cytosol)
   Genes: 1182682.3.2111_56.peg

162. S-4-Hydroxywarfarin Glucuronate beta-glucuronidase
   S-4-Hydroxywarfarin Glucuronate + H2O => S-4-Hydroxywarfarin + D-glucuronate + 2 H+  (cytosol)
   Genes: 1182682.3.2111_56.peg

163. S-6-Hydroxywarfarin Glucuronate beta-glucuronidase
   S-6-Hydroxywarfarin Glucuronate + H2O => S-6-Hydroxywarfarin + D-glucuronate + 2 H+  (cytosol)
   Genes: 1182682.3.2111_56.peg

164. N-(2-Methyl-3-Chlorophenyl)-Anthranilic Acid beta-glucuronidase
   H2O + N-(2-Methyl-3-Chlorophenyl)-Anthranilic Acid => D-glucuronate + H+ + Tolfenamic Acid  (cytosol)
   Genes: 1182682.3.2111_56.peg

165. Troglitazone Glucuronide beta-glucuronidase
   H2O + Troglitazone Glucuronide => D-glucuronate + Troglitazone  (cytosol)
   Genes: 1182682.3.2111_56.peg

166. NAD(P) transhydrogenase, periplasmatic, EC 1.6.1.1
   2 H+ [periplasm] + NADH [cytosol] + NADP+ [cytosol] => 2 H+ [cytosol] + NAD+ [cytosol] + NADPH [cytosol]

167. N-(2-Hydroxymethyl-3-Chlorophenyl)-Anthranilic Acid beta-glucuronidase
   H2O + N-(2-Hydroxymethyl-3-Chlorophenyl)-Anthranilic Acid => D-glucuronate + H+ + Tolfenamic Acid 2  (cytosol)
   Genes: 1182682.3.2111_56.peg

168. N-(2-Hydroxymethyl-3-Chloro-4-Hydroxyphenyl)-Anthranilic Acid beta-glucuronidase
   H2O + N-(2-Hydroxymethyl-3-Chloro-4-Hydroxyphenyl)-Anthranilic Acid => D-glucuronate + H+ + Tolfenamic Acid 2A  (cytosol)
   Genes: 1182682.3.2111_56.peg

169. N-(2-Formyl-3-Chlorophenyl) Anthranilic Acid beta-glucuronidase
   H2O + N-(2-Formyl-3-Chlorophenyl) Anthranilic Acid => D-glucuronate + H+ + Tolfenamic Acid 3  (cytosol)
   Genes: 1182682.3.2111_56.peg

170. Tolfenamic Acid M4A beta-glucuronidase
   H2O + Tolfenamic Acid M4A => D-glucuronate + H+ + Tolfenamic Acid 1A  (cytosol)
   Genes: 1182682.3.2111_56.peg

171. N-(2-Methyl-3- Chloro-4-Hydroxyphenyl)-Anthranilic Acid beta-glucuronidase
   H2O + N-(2-Methyl-3- Chloro-4-Hydroxyphenyl)-Anthranilic Acid => D-glucuronate + H+ + Tolfenamic Acid 1A  (cytosol)
   Genes: 1182682.3.2111_56.peg

172. Tolfenamic Acid M5A beta-glucuronidase
   H2O + Tolfenamic Acid M5A => D-glucuronate + Tolfenamic Acid 1B  (cytosol)
   Genes: 1182682.3.2111_56.peg

173. Tolfenamic Acid M5B beta-glucuronidase
   H2O + Tolfenamic Acid M5B => D-glucuronate + N-(2-Methyl-3-Chloro-5-Hydroxyphenyl)-Anthranilic Acid  (cytosol)
   Genes: 1182682.3.2111_56.peg

174. N-(2-Methyl-3-Chloro-5-Hydroxyphenyl)-Anthranilic Acid beta-glucuronidase
   H2O + N-(2-Methyl-3-Chloro-5-Hydroxyphenyl)-Anthranilic Acid => D-glucuronate + H+ + Tolfenamic Acid 1B  (cytosol)
   Genes: 1182682.3.2111_56.peg

175. N-(2-Carboxy-3-Chlorophenyl)-Anthranilic Acid beta-glucuronidase
   H2O + N-(2-Carboxy-3-Chlorophenyl)-Anthranilic Acid => D-glucuronate + H+ + Tolfenamic Acid 4  (cytosol)
   Genes: 1182682.3.2111_56.peg

176. N-(2-Methyl-3-Chloro-4-Metoxyphenyl)-Anthranilic Acid beta-glucuronidase
   H2O + N-(2-Methyl-3-Chloro-4-Metoxyphenyl)-Anthranilic Acid => D-glucuronate + H+ + Tolfenamic Acid 1X  (cytosol)
   Genes: 1182682.3.2111_56.peg

177. Telmisartan Glucuronide beta-glucuronidase
   H2O + Telmisartan Glucuronide => D-glucuronate + H+ + Telmisartan  (cytosol)
   Genes: 1182682.3.2111_56.peg

178. Tolcapone N-Acetyl Amino Glucuronide beta-glucuronidase
   H2O + Tolcapone N-Acetyl Amino Glucuronide => D-glucuronate + Tolcapone N-Acetyl Amino Metabolite  (cytosol)
   Genes: 1182682.3.2111_56.peg

179. Tolcapone Amine Glucuronide beta-glucuronidase
   H2O + Tolcapone Amine Glucuronide => D-glucuronate + Tolcapone Amine Derivative  (cytosol)
   Genes: 1182682.3.2111_56.peg

180. Tolcapone 3-Beta-D-Glucuronide beta-glucuronidase
   H2O + Tolcapone 3-Beta-D-Glucuronide => D-glucuronate + Tolcapone  (cytosol)
   Genes: 1182682.3.2111_56.peg

181. Tempol 1-O-Glucuronide And 4-O-Glucoside beta-glucuronidase
   H2O + Tempol 1-O-Glucuronide And 4-O-Glucoside => D-glucuronate + H+ + Tempol 4-O-Glucoside  (cytosol)
   Genes: 1182682.3.2111_56.peg

182. Tempol 4-O-Glucuronide beta-glucuronidase
   H2O + Tempol 4-O-Glucuronide => D-glucuronate + H+ + Tempol Hydroxylamine  (cytosol)
   Genes: 1182682.3.2111_56.peg

183. thiomethyl-sulphoxide-acetaminophen-glucuronide beta-glucuronidase
   H2O + thiomethyl-sulphoxide-acetaminophen-glucuronide => D-glucuronate + thiomethyl-sulphoxide-conjugate-acetaminophen  (cytosol)
   Genes: 1182682.3.2111_56.peg

184. Eltrombopag M3 (Glucuronide Conjugate) beta-glucuronidase
   2 S-Adenosyl-L-homocysteine + Eltrombopag M3 (Glucuronide Conjugate) + 4 H+ + 2 NADH => 2 S-Adenosyl-L-methionine + D-glucuronate + 2 NAD+ + Sb-611855 (Intermediate Of M3)  (cytosol)
   Genes: 1182682.3.2111_56.peg

185. glucuronide-conjugate of 3-methoxy-acetaminophen beta-glucuronidase
   S-Adenosyl-L-methionine + glucuronide-conjugate of 3-methoxy-acetaminophen + H2O => 3-methoxy-acetaminophen + S-Adenosyl-L-homocysteine + D-glucuronate + H+  (cytosol)
   Genes: 1182682.3.2111_56.peg

Genes: 1182682.3.2111_56.peg, 1182682.3.2757_36.peg, 1182682.3.1988_48.peg, 1182682.3.575.peg

Subsystem: Drug metabolism